One subsystem of AGORA 1.03 Neisseria flavescens SK114, a genome-scale metabolic model of Neisseria flavescens SK114: 12 reactions and 9 genes.

1. 5-Hydroxy-L-Tryptophan Decarboxy-Lyase, EC 4.1.1.28
   5-hydroxy-L-tryptophan + H+ -> CO2 + serotonin(1+)  (cytosol)
   Genes: g.2606.peg.1454

2. 5-Hydroxykynurenamine Decarboxy-Lyase, EC 4.1.1.28
   5-hydroxykynurenine + H+ -> 5-Hydroxykynurenamine + CO2  (cytosol)
   Genes: g.2606.peg.1454

3. anthranilate synthase, EC 4.1.3.27
   chorismate + L-glutamine -> anthranilate + L-glutamate(1-) + H+ + pyruvate  (cytosol)
   Genes: 596320.3.peg.216 or 596320.3.peg.224

4. anthranilate phosphoribosyltransferase, EC 2.4.2.18
   anthranilate + 5-Phospho-alpha-D-ribose 1-diphosphate -> Diphosphate + N-(5-Phospho-D-ribosyl)anthranilate  (cytosol)
   Genes: 596320.3.peg.215

5. phosphoribosylanthranilate isomerase, EC 5.3.1.24
   N-(5-Phospho-D-ribosyl)anthranilate <-> 1-(2-Carboxyphenylamino)-1-deoxy-D-ribulose 5-phosphate  (cytosol)
   Genes: 596320.3.peg.1157

6. indole-3-glycerol-phosphate synthase, EC 4.1.1.48
   1-(2-Carboxyphenylamino)-1-deoxy-D-ribulose 5-phosphate + H+ -> C-(3-Indolyl)-glycerol 3-phosphate + CO2 + H2O  (cytosol)
   Genes: 596320.3.peg.540

7. tryptophan synthase (indoleglycerol phosphate), EC 4.2.1.20
   C-(3-Indolyl)-glycerol 3-phosphate + L-serine -> Glyceraldehyde 3-phosphate + H2O + L-tryptophan  (cytosol)
   Genes: 596320.3.peg.112 or 596320.3.peg.1159

8. L-Tryptophan Decarboxy-Lyase, EC 4.1.1.28
   H+ + L-tryptophan -> CO2 + tryptaminium  (cytosol)
   Genes: g.2606.peg.1454

9. tryptophan transaminase, EC 2.6.1.27
   2-Oxoglutarate + L-tryptophan <-> L-glutamate(1-) + Indolepyruvate  (cytosol)
   Genes: 596320.3.peg.713

10. tryptophan synthase (indoleglycerol phosphate), EC 4.1.2.8, 4.2.1.20
   C-(3-Indolyl)-glycerol 3-phosphate -> Glyceraldehyde 3-phosphate + Indole  (cytosol)
   Genes: 596320.3.peg.112 or 596320.3.peg.1159

11. tryptophan synthase (indole), EC 4.2.1.122, 4.2.1.20
   Indole + L-serine -> H2O + L-tryptophan  (cytosol)
   Genes: 596320.3.peg.112 or 596320.3.peg.1159

12. anthranilate synthase 2, EC 4.1.3.27
   chorismate + Ammonium -> anthranilate + H2O + H+ + pyruvate  (cytosol)
   Genes: 596320.3.peg.216 or 596320.3.peg.224

Genes: g.2606.peg.1454, 596320.3.peg.215, 596320.3.peg.216, 596320.3.peg.224, 596320.3.peg.540, 596320.3.peg.1157, 596320.3.peg.112, 596320.3.peg.1159, 596320.3.peg.713

Subsystem: Tryptophan metabolism